SRR22360833_bin.12 (ParkinsonLab/Chicken_microbiome): tRNA charging
Organism: an organism or community that the file does not name
5 reactions and 5 genes.

1. L-Arginine:tRNA(Arg) ligase (AMP-forming), EC 6.1.1.19
   ATP + L-Arginine + tRNA(Arg) <-> PPi + AMP + H+ + L-Arginyl-tRNA  (cytosol)
   Genes: k141_114642_4442_2787

2. L-Asparagine:tRNA(Asn) ligase (AMP-forming), EC 6.1.1.22
   ATP + L-Asparagine + tRNA(Asn) <-> PPi + AMP + H+ + Asn-tRNA(Asn)  (cytosol)
   Genes: k141_66506_1725_2852

3. L-Glutamine:tRNA(Gln) ligase (AMP-forming), EC 6.1.1.18
   ATP + L-Glutamine + tRNA(Gln) <-> PPi + AMP + H+ + Gln-tRNA(Gln)  (cytosol)
   Genes: k141_168907_2_1624

4. L-Histidine:tRNA(His) ligase (AMP-forming), EC 6.1.1.21
   ATP + L-Histidine + tRNA(His) <-> PPi + AMP + H+ + L-Histidyl-tRNA(His)  (cytosol)
   Genes: k141_13436_14269_15507

5. L-Glutamate:tRNA(Glu) ligase (AMP-forming), EC 6.1.1.17
   ATP + L-Glutamate + tRNA-Glu -> PPi + AMP + H+ + L-Glutamyl-tRNA-Glu  (cytosol)
   Genes: k141_63648_1070_2407